AGORA2 Bacteroides sp 2 1 7: NAD metabolism
Organism: Bacteroides sp 2 1 7
15 reactions and 14 genes.

1. L-aspartate oxidase (ASPO1), EC 1.4.3.16
   L-aspartate + H2O + O2 => Hydrogen peroxide + Ammonium + Oxaloacetate  (cytosol)
   Genes: 457388.5.peg.499

2. L-aspartate oxidase (ASPO6), EC 1.4.3.16
   L-aspartate + O2 => Hydrogen peroxide + H+ + Iminoaspartate  (cytosol)
   Genes: 457388.5.499.peg

3. quinolinate synthase (QULNS), EC 4.1.99.-
   Dihydroxyacetone phosphate + Iminoaspartate => 2 H2O + phosphate + quinolinate(2-)  (cytosol)
   Genes: 457388.5.518.peg

4. Nicotinate-Nucleotide Diphosphorylase (Carboxylating) (NNDPR), EC 2.4.2.19
   2 H+ + 5-Phospho-alpha-D-ribose 1-diphosphate + quinolinate(2-) => CO2 + Nicotinate D-ribonucleotide + Diphosphate  (cytosol)
   Genes: 457388.5.2150.peg

5. Nicotinate-Nucleotide Adenylyltransferase (NNATr), EC 2.7.7.1, 2.7.7.18
   ATP + H+ + Nicotinate D-ribonucleotide => Deamino-NAD+ + Diphosphate  (cytosol)
   Genes: 457388.5.3790.peg

6. NAD synthase (nh3) (NADS1), EC 6.3.1.5, 6.3.5.1
   ATP + Deamino-NAD+ + Ammonium => AMP + H+ + NAD+ + Diphosphate  (cytosol)
   Genes: 457388.5.3623.peg

7. NAD Synthase (Glutamine-Hydrolysing) (NADS2), EC 6.3.5.1
   ATP + Deamino-NAD+ + L-glutamine + H2O => AMP + L-glutamate + H+ + NAD+ + Diphosphate  (cytosol)
   Genes: 457388.5.peg.263 or 457388.5.peg.3623

8. Nicotinate-nucleotide dimethylbenzimidazole phosphoribosyltransferase (NNDMBRT), EC 2.4.2.21
   5,6-Dimethylbenzimidazole + Nicotinate D-ribonucleotide => N1-(5-Phospho-alpha-D-ribosyl)-5,6-dimethylbenzimidazole + H+ + Nicotinate  (cytosol)
   Genes: 457388.5.peg.4213

9. nucleotide phosphatase (NP1_r), EC 2.4.2.1
   H+ + Nicotinate + alpha-D-Ribose 1-phosphate <=> Nicotinate D-ribonucleoside + phosphate  (cytosol)
   Genes: 457388.5.peg.1259 or 457388.5.peg.2186

10. Nicotinate D-Ribonucleoside Kinase (NICRNS), EC 2.7.1.173
   ATP + Nicotinate D-ribonucleoside => ADP + H+ + Nicotinate D-ribonucleotide  (cytosol)

11. Nicotinate D-Ribonucleotide Phosphohydrolase (NT5C), EC 3.1.3.-, 3.1.3.5
   H2O + Nicotinate D-ribonucleotide => Nicotinate D-ribonucleoside + phosphate  (cytosol)
   Genes: 457388.5.peg.1813 or 457388.5.peg.2561

12. L-aspartate oxidase (ASPO7), EC 1.4.3.16
   L-aspartate + FMN => Reduced FMN + H+ + Iminoaspartate  (cytosol)
   Genes: 457388.5.peg.499

13. NAD Kinase (NADK), EC 2.7.1.23
   ATP + NAD+ => ADP + H+ + NADP+  (cytosol)
   Genes: 457388.5.peg.2777

14. NAD kinase (dTTP) (NADK2), EC 2.7.1.23
   dTTP + NAD+ => dTDP + H+ + NADP+  (cytosol)
   Genes: 457388.5.peg.2777

15. Purine-Nucleoside Phosphorylase (PNP), EC 2.4.2.-, 2.4.2.1
   phosphate + N-Ribosylnicotinamide <=> H+ + Nicotinamide + alpha-D-Ribose 1-phosphate  (cytosol)
   Genes: 457388.5.peg.1259 or 457388.5.peg.2186

Genes: 457388.5.peg.499, 457388.5.499.peg, 457388.5.peg.2777, 457388.5.3623.peg, 457388.5.peg.263, 457388.5.peg.3623, 457388.5.3790.peg, 457388.5.peg.4213, 457388.5.2150.peg, 457388.5.peg.1259, 457388.5.peg.2186, 457388.5.peg.1813, 457388.5.peg.2561, 457388.5.518.peg